Histidine metabolism - Maribacter sp. MJ134
KEGG pathway mare00340
Organism: Maribacter sp. MJ134 (Prokaryotes > Bacteria > Bacteroidota > Maribacter)
Derived from the reference map by orthology, which does not show that the pathway is active here.
Only part of this genome's gene assignments is listed here.
Class: Metabolism > Amino acid metabolism

Histidine biosynthesis, PRPP => histidine (module M00026, complete in this genome)
1) 5-Phospho-alpha-D-ribose 1-diphosphate <=> 1-(5-Phospho-D-ribosyl)-ATP. 1-(5-Phospho-D-ribosyl)-ATP + Diphosphate <=> ATP + 5-Phospho-alpha-D-ribose 1-diphosphate (R01071, EC 2.4.2.17). Catalysed by ATP phosphoribosyltransferase: EJ994_05000.
2) 1-(5-Phospho-D-ribosyl)-ATP => Phosphoribosyl-AMP. 1-(5-Phospho-D-ribosyl)-ATP + H2O <=> Phosphoribosyl-AMP + Diphosphate (R04035, EC 3.6.1.31). Catalysed by phosphoribosyl-AMP cyclohydrolase / phosphoribosyl-ATP pyrophosphohydrolase: EJ994_04955.
3) Phosphoribosyl-AMP => 5-(5-Phospho-D-ribosylaminoformimino)-1-(5-phosphoribosyl)-imidazole-4-carboxamide. Phosphoribosyl-AMP + H2O <=> 5-(5-Phospho-D-ribosylaminoformimino)-1-(5-phosphoribosyl)-imidazole-4-carboxamide (R04037, EC 3.5.4.19). Catalysed by phosphoribosyl-AMP cyclohydrolase / phosphoribosyl-ATP pyrophosphohydrolase: EJ994_04955.
4) 5-(5-Phospho-D-ribosylaminoformimino)-1-(5-phosphoribosyl)-imidazole-4-carboxamide <=> N-(5'-Phospho-D-1'-ribulosylformimino)-5-amino-1-(5''-phospho-D-ribosyl)-4-imidazolecarboxamide (R04640, EC 5.3.1.16). Catalysed by phosphoribosylformimino-5-aminoimidazole carboxamide ribotide isomerase: hisA (EJ994_04970).
5) N-(5'-Phospho-D-1'-ribulosylformimino)-5-amino-1-(5''-phospho-D-ribosyl)-4-imidazolecarboxamide => D-erythro-1-(Imidazol-4-yl)glycerol 3-phosphate. N-(5'-Phospho-D-1'-ribulosylformimino)-5-amino-1-(5''-phospho-D-ribosyl)-4-imidazolecarboxamide + L-Glutamine <=> D-erythro-1-(Imidazol-4-yl)glycerol 3-phosphate + 1-(5'-Phosphoribosyl)-5-amino-4-imidazolecarboxamide + L-Glutamate (R04558, EC 4.3.2.10). Catalysed by imidazole glycerol-phosphate synthase subunit HisF: hisF (EJ994_04960); imidazole glycerol-phosphate synthase subunit HisH: hisH (EJ994_04980).
6) D-erythro-1-(Imidazol-4-yl)glycerol 3-phosphate => 3-(Imidazol-4-yl)-2-oxopropyl phosphate. D-erythro-1-(Imidazol-4-yl)glycerol 3-phosphate <=> 3-(Imidazol-4-yl)-2-oxopropyl phosphate + H2O (R03457, EC 4.2.1.19). Catalysed by imidazoleglycerol-phosphate dehydratase / histidinol-phosphatase: hisB (EJ994_04985).
7) 3-(Imidazol-4-yl)-2-oxopropyl phosphate <=> L-Histidinol phosphate. L-Histidinol phosphate + 2-Oxoglutarate <=> 3-(Imidazol-4-yl)-2-oxopropyl phosphate + L-Glutamate (R03243, EC 2.6.1.9). Catalysed by histidinol-phosphate aminotransferase: hisC (EJ994_04990), EJ994_05905, EJ994_10910, EJ994_14435, EJ994_16755.
8) L-Histidinol phosphate => L-Histidinol. L-Histidinol phosphate + H2O <=> L-Histidinol + Orthophosphate (R03013, EC 3.1.3.15). Catalysed by imidazoleglycerol-phosphate dehydratase / histidinol-phosphatase: hisB.
9) L-Histidinol => L-Histidinal. L-Histidinol + NAD+ <=> L-Histidinal + NADH + H+ (R03012, EC 1.1.1.23). Catalysed by histidinol dehydrogenase: hisD (EJ994_04995).
10) L-Histidinal => L-Histidine. L-Histidinal + H2O + NAD+ <=> L-Histidine + NADH + H+ (R01163, EC 1.1.1.23). Catalysed by histidinol dehydrogenase: hisD.

Histidine degradation, histidine => N-formiminoglutamate => glutamate (module M00045, complete in this genome)
1) L-Histidine => Urocanate. L-Histidine <=> Urocanate + Ammonia (R01168, EC 4.3.1.3). Catalysed by histidine ammonia-lyase: hutH (EJ994_10765), EJ994_11580.
2) Urocanate => 4-Imidazolone-5-propanoate. 4-Imidazolone-5-propanoate <=> Urocanate + H2O (R02914, EC 4.2.1.49). Catalysed by urocanate hydratase: EJ994_10775.
3) 4-Imidazolone-5-propanoate => N-Formimino-L-glutamate. 4-Imidazolone-5-propanoate + H2O <=> N-Formimino-L-glutamate (R02288, EC 3.5.2.7). Catalysed by imidazolonepropionase: hutI (EJ994_10770).
4) N-Formimino-L-glutamate => N-Formyl-L-glutamate. Reaction R02286.
5) N-Formyl-L-glutamate => L-Glutamate. Reaction R00525.
Alternative to steps 4-5: N-Formimino-L-glutamate => L-Glutamate. N-Formimino-L-glutamate + H2O <=> L-Glutamate + Formamide (R02285, EC 3.5.3.8). Catalysed by formiminoglutamase: hutG (EJ994_10780).

Further reactions
L-Histidine => Hercynine. L-Histidine + 3 S-Adenosyl-L-methionine + H+ <=> Hercynine + 3 S-Adenosyl-L-homocysteine (R01169, EC 2.1.1.44). Catalysed by L-histidine Nalpha-methyltransferase: EJ994_00390.

Modules complete in this genome
Histidine biosynthesis, PRPP => histidine (M00026)
Histidine degradation, histidine => N-formiminoglutamate => glutamate (M00045)
